Purine metabolism in an organism or community that the file does not name
Subsystem of bin19.mdl (vicru93/Community-scale-metabolic-modelling-in-AD), a genome-scale metabolic model of an organism or community that the file does not name. It holds 56 reactions and 61 genes.
The model file names no subsystems; reactions are grouped by the subsystem or pathway that their identifiers have in BiGG, VMH, KEGG or MetaCyc, so a group may be only a fragment of its pathway.

reaction | equation | compartment | EC | gene rule | PMID
rxn01962_c0: XTP pyrophosphohydrolase | H2O + XTP -> PPi + 2 H+ + XMP | cytosol | 3.6.1.-, 3.6.1.19, 3.6.1.66 | bin19.fa_assembly.RAST.CDS.210 | -
rxn00917_c0: Xanthosine-5'-phosphate:L-glutamine amido-ligase (AMP-forming) | H2O + ATP + L-Glutamine + XMP -> PPi + AMP + L-Glutamate + 3 H+ + GMP | cytosol | 6.3.5.2 | bin19.fa_assembly.RAST.CDS.1365 or bin19.fa_assembly.RAST.CDS.1365 | -
rxn00913_c0: Guanosine 5'-monophosphate phosphohydrolase | H2O + GMP -> Phosphate + Guanosine | cytosol | 3.1.3.5 | (bin19.fa_assembly.RAST.CDS.1084_mRNA and bin19.fa_assembly.RAST.CDS.1492 and bin19.fa_assembly.RAST.CDS.1085_mRNA and bin19.fa_assembly.RAST.CDS.1493 and bin19.fa_assembly.RAST.CDS.1084 and bin19.fa_assembly.RAST.CDS.1085) or (bin19.fa_assembly.RAST.CDS.1270_mRNA and bin19.fa_assembly.RAST.CDS.1270) | -
rxn01548_c0: guanosine:phosphate alpha-D-ribosyltransferase | Phosphate + Guanosine <-> Guanine + Ribose 1-phosphate | cytosol | 2.4.2.15, 2.4.2.1 | bin19.fa_assembly.RAST.CDS.1962_mRNA and bin19.fa_assembly.RAST.CDS.1962 and bin19.fa_assembly.RAST.CDS.1573_mRNA and bin19.fa_assembly.RAST.CDS.1573 | -
rxn00915_c0: GMP:diphosphate 5-phospho-alpha-D-ribosyltransferase | PRPP + Guanine -> PPi + H+ + GMP | cytosol | 2.4.2.22, 2.4.2.7, 2.4.2.8 | bin19.fa_assembly.RAST.CDS.826_mRNA and bin19.fa_assembly.RAST.CDS.826 | -
rxn00239_c0: ATP:GMP phosphotransferase | ATP + H+ + GMP <-> ADP + GDP | cytosol | 2.7.4.8 | bin19.fa_assembly.RAST.CDS.1184_mRNA and bin19.fa_assembly.RAST.CDS.1184 | -
rxn01446_c0: Deoxyguanosine:orthophosphate ribosyltransferase | Phosphate + Deoxyguanosine <-> Guanine + deoxyribose-1-phosphate | cytosol | 2.4.2.1, 2.4.2.4 | bin19.fa_assembly.RAST.CDS.1962_mRNA and bin19.fa_assembly.RAST.CDS.1962 and bin19.fa_assembly.RAST.CDS.1573_mRNA and bin19.fa_assembly.RAST.CDS.1573 | -
rxn01859_c0: Deoxyadenosine:orthophosphate ribosyltransferase | Phosphate + Deoxyadenosine <-> Adenine + deoxyribose-1-phosphate | cytosol | 2.4.2.1 | bin19.fa_assembly.RAST.CDS.1962_mRNA and bin19.fa_assembly.RAST.CDS.1962 and bin19.fa_assembly.RAST.CDS.1573_mRNA and bin19.fa_assembly.RAST.CDS.1573 | -
rxn01138_c0: Adenosine:phosphate alpha-D-ribosyltransferase | Phosphate + Adenosine <-> Adenine + Ribose 1-phosphate | cytosol | 2.4.2.1 | bin19.fa_assembly.RAST.CDS.1962_mRNA and bin19.fa_assembly.RAST.CDS.1962 and bin19.fa_assembly.RAST.CDS.1573_mRNA and bin19.fa_assembly.RAST.CDS.1573 | -
rxn01358_c0: inosine:phosphate alpha-D-ribosyltransferase | Phosphate + Inosine <-> HYXN + Ribose 1-phosphate | cytosol | 2.4.2.15, 2.4.2.1 | bin19.fa_assembly.RAST.CDS.1962_mRNA and bin19.fa_assembly.RAST.CDS.1962 and bin19.fa_assembly.RAST.CDS.1573_mRNA and bin19.fa_assembly.RAST.CDS.1573 | -
rxn00836_c0: IMP:diphosphate phospho-D-ribosyltransferase | PRPP + HYXN -> PPi + H+ + IMP | cytosol | 2.4.2.8 | bin19.fa_assembly.RAST.CDS.826_mRNA and bin19.fa_assembly.RAST.CDS.826 | -
rxn00838_c0: IMP:L-aspartate ligase (GDP-forming) | GTP + L-Aspartate + IMP -> Phosphate + GDP + 2 H+ + Adenylosuccinate | cytosol | 6.3.4.4 | bin19.fa_assembly.RAST.CDS.797_mRNA and bin19.fa_assembly.RAST.CDS.797 | -
rxn00800_c0: N6-(1,2-dicarboxyethyl)AMP AMP-lyase (fumarate-forming) | Adenylosuccinate <-> AMP + Fumarate | cytosol | 4.3.2.2 | bin19.fa_assembly.RAST.CDS.1847 or bin19.fa_assembly.RAST.CDS.1847 | -
rxn03136_c0: 1-(5'-Phosphoribosyl)-5-amino-4-(N-succinocarboxamide)-imidazole AMP-lyase | SAICAR <-> H+ + Fumarate + AICAR | cytosol | 4.3.2.2 | bin19.fa_assembly.RAST.CDS.1847 | -
rxn03137_c0: 10-Formyltetrahydrofolate:5'-phosphoribosyl-5-amino-4-imidazolecarboxamide formyltransferase | 10-Formyltetrahydrofolate + AICAR <-> Tetrahydrofolate + FAICAR | cytosol | 2.1.2.3 | bin19.fa_assembly.RAST.CDS.53 | -
rxn03004_c0: 10-Formyltetrahydrofolate:5'-phosphoribosylglycinamide formyltransferase | 10-Formyltetrahydrofolate + GAR <-> H+ + Tetrahydrofolate + N-Formyl-GAR | cytosol | 2.1.2.2 | bin19.fa_assembly.RAST.CDS.2_mRNA and bin19.fa_assembly.RAST.CDS.2 | -
rxn03084_c0: 5'-Phosphoribosylformylglycinamide:L-glutamine amido-ligase (ADP-forming) | H2O + ATP + L-Glutamine + N-Formyl-GAR -> ADP + Phosphate + L-Glutamate + H+ + 5'-Phosphoribosylformylglycinamidine | cytosol | 6.3.5.3 | bin19.fa_assembly.RAST.CDS.355 | -
rxn02937_c0: 2-(Formamido)-N1-(5-phosphoribosyl)acetamidine cyclo-ligase (ADP-forming) | ATP + 5'-Phosphoribosylformylglycinamidine -> ADP + Phosphate + H+ + AIR | cytosol | 6.3.3.1 | bin19.fa_assembly.RAST.CDS.1552_mRNA and bin19.fa_assembly.RAST.CDS.1552 | -
rxn00832_c0: IMP 1,2-hydrolase (decyclizing) | H2O + IMP <-> FAICAR | cytosol | 2.1.2.3, 3.5.4.10 | bin19.fa_assembly.RAST.CDS.53 | -
rxn00831_c0: Inosine 5'-monophosphate phosphohydrolase | H2O + IMP -> Phosphate + Inosine | cytosol | 3.1.3.5, 3.1.3.99 | (bin19.fa_assembly.RAST.CDS.1084_mRNA and bin19.fa_assembly.RAST.CDS.1492 and bin19.fa_assembly.RAST.CDS.1085_mRNA and bin19.fa_assembly.RAST.CDS.1493 and bin19.fa_assembly.RAST.CDS.1084 and bin19.fa_assembly.RAST.CDS.1085) or (bin19.fa_assembly.RAST.CDS.1270_mRNA and bin19.fa_assembly.RAST.CDS.1270) | -
rxn00834_c0: IMP:NAD+ oxidoreductase | H2O + NAD + IMP <-> NADH + H+ + XMP | cytosol | 1.1.1.205 | bin19.fa_assembly.RAST.CDS.959 and bin19.fa_assembly.RAST.CDS.1720 | -
rxn01961_c0: Xanthosine 5'-phosphate phosphohydrolase | H2O + XMP -> Phosphate + Xanthosine | cytosol | 3.1.3.5 | (bin19.fa_assembly.RAST.CDS.1084_mRNA and bin19.fa_assembly.RAST.CDS.1492 and bin19.fa_assembly.RAST.CDS.1085_mRNA and bin19.fa_assembly.RAST.CDS.1493 and bin19.fa_assembly.RAST.CDS.1084 and bin19.fa_assembly.RAST.CDS.1085) or (bin19.fa_assembly.RAST.CDS.1270_mRNA and bin19.fa_assembly.RAST.CDS.1270) | -
rxn01649_c0: Xanthosine:orthophosphate ribosyltransferase | Phosphate + Xanthosine <-> XAN + Ribose 1-phosphate | cytosol | 2.4.2.1, 2.4.2.- | bin19.fa_assembly.RAST.CDS.1962_mRNA and bin19.fa_assembly.RAST.CDS.1962 and bin19.fa_assembly.RAST.CDS.1573_mRNA and bin19.fa_assembly.RAST.CDS.1573 | -
rxn01297_c0: hypoxanthine:NAD+ oxidoreductase | H2O + NAD + HYXN <-> NADH + H+ + XAN | cytosol | 1.17.1.4 | bin19.fa_assembly.RAST.CDS.130 and bin19.fa_assembly.RAST.CDS.130_mRNA | -
rxn01522_c0: xanthine:NAD+ oxidoreductase | H2O + NAD + XAN -> NADH + H+ + Urate | cytosol | 1.17.1.4, 1.1.1.204 | bin19.fa_assembly.RAST.CDS.130 and bin19.fa_assembly.RAST.CDS.130_mRNA | -
rxn01985_c0: Deoxyinosine:orthophosphate ribosyltransferase | Phosphate + Deoxyinosine <-> HYXN + deoxyribose-1-phosphate | cytosol | 2.4.2.1, 2.4.2.4 | bin19.fa_assembly.RAST.CDS.1962_mRNA and bin19.fa_assembly.RAST.CDS.1962 and bin19.fa_assembly.RAST.CDS.1573_mRNA and bin19.fa_assembly.RAST.CDS.1573 | -
rxn00242_c0: guanosine-3',5'-bis(diphosphate) 3'-diphosphohydrolase | H2O + Guanosine 3',5'-bis(diphosphate) -> PPi + GDP | cytosol | 3.1.7.2 | bin19.fa_assembly.RAST.CDS.1259 and bin19.fa_assembly.RAST.CDS.265 and bin19.fa_assembly.RAST.CDS.392 | -
rxn00514_c0: Inosine 5'-triphosphate pyrophosphohydrolase | H2O + ITP -> PPi + 2 H+ + IMP | cytosol | 3.6.1.-, 3.6.1.19, 3.6.1.8 | bin19.fa_assembly.RAST.CDS.210 | -
rxn00097_c0: ATP:AMP phosphotransferase | ATP + AMP + H+ <-> 2 ADP | cytosol | 2.7.4.3 | bin19.fa_assembly.RAST.CDS.825_mRNA and bin19.fa_assembly.RAST.CDS.825 | -
rxn05234_c0: 2'-Deoxyguanosine 5'-triphosphate:oxydized-thioredoxin 2'-oxidoreductase | GTP + trdrd -> H2O + dGTP + trdox | cytosol | 1.17.4.2 | bin19.fa_assembly.RAST.CDS.2221_mRNA and bin19.fa_assembly.RAST.CDS.2221 | -
rxn01352_c0: dGTP triphosphohydrolase | H2O + dGTP <-> Deoxyguanosine + Triphosphate | cytosol | 3.1.5.1 | bin19.fa_assembly.RAST.CDS.486_mRNA and bin19.fa_assembly.RAST.CDS.486 | -
rxn01444_c0: ATP:deoxyguanosine 5'-phosphotransferase | ATP + Deoxyguanosine -> ADP + H+ + dGMP | cytosol | 2.7.1.113 | bin19.fa_assembly.RAST.CDS.22 or bin19.fa_assembly.RAST.CDS.22 | -
rxn01445_c0: 2'-Deoxyguanosine 5'-monophosphate phosphohydrolase | H2O + dGMP -> Phosphate + Deoxyguanosine | cytosol | 3.1.3.5 | (bin19.fa_assembly.RAST.CDS.1084_mRNA and bin19.fa_assembly.RAST.CDS.1492 and bin19.fa_assembly.RAST.CDS.1085_mRNA and bin19.fa_assembly.RAST.CDS.1493 and bin19.fa_assembly.RAST.CDS.1084 and bin19.fa_assembly.RAST.CDS.1085) or (bin19.fa_assembly.RAST.CDS.1270_mRNA and bin19.fa_assembly.RAST.CDS.1270) | -
rxn01509_c0: ATP:(d)GMP phosphotransferase | ATP + H+ + dGMP <-> ADP + dGDP | cytosol | 2.7.4.12, 2.7.4.8 | bin19.fa_assembly.RAST.CDS.1184_mRNA and bin19.fa_assembly.RAST.CDS.1184 | -
rxn01351_c0: 2'-Deoxyguanosine 5'-triphosphate diphosphohydrolase | H2O + dGTP -> PPi + 2 H+ + dGMP | cytosol | 3.6.1.-, 3.6.1.19 | bin19.fa_assembly.RAST.CDS.554_mRNA and bin19.fa_assembly.RAST.CDS.554 | -
rxn00790_c0: 5-phosphoribosylamine:diphosphate phospho-alpha-D-ribosyltransferase (glutamate-amidating) | H2O + L-Glutamine + PRPP -> PPi + L-Glutamate + H+ + 5-Phosphoribosylamine | cytosol | 2.4.2.14 | bin19.fa_assembly.RAST.CDS.1764_mRNA and bin19.fa_assembly.RAST.CDS.1764 | -
rxn02895_c0: 5-Phospho-D-ribosylamine:glycine ligase (ADP-forming) | ATP + Glycine + 5-Phosphoribosylamine -> ADP + Phosphate + H+ + GAR | cytosol | 6.3.4.13 | bin19.fa_assembly.RAST.CDS.1546_mRNA and bin19.fa_assembly.RAST.CDS.1546 | -
rxn00132_c0: Adenosine 5'-monophosphate phosphohydrolase | H2O + AMP -> Phosphate + Adenosine | cytosol | 3.1.3.5 | (bin19.fa_assembly.RAST.CDS.1084_mRNA and bin19.fa_assembly.RAST.CDS.1492 and bin19.fa_assembly.RAST.CDS.1085_mRNA and bin19.fa_assembly.RAST.CDS.1493 and bin19.fa_assembly.RAST.CDS.1084 and bin19.fa_assembly.RAST.CDS.1085) or (bin19.fa_assembly.RAST.CDS.1270_mRNA and bin19.fa_assembly.RAST.CDS.1270) | -
rxn05115_c0: 5-carboxyamino-1-(5-phospho-D-ribosyl)imidazole carboxymutase | 5-phosphoribosyl-5-carboxyaminoimidazole <-> 5'-Phosphoribosyl-4-carboxy-5-aminoimidazole | cytosol | 5.4.99.18 | bin19.fa_assembly.RAST.CDS.827_mRNA and bin19.fa_assembly.RAST.CDS.827 | -
rxn03147_c0: 1-(5-Phosphoribosyl)-5-amino-4-carboxyimidazole:L-aspartate ligase (ADP-forming) | ATP + L-Aspartate + 5'-Phosphoribosyl-4-carboxy-5-aminoimidazole -> ADP + Phosphate + H+ + SAICAR | cytosol | 6.3.2.6 | bin19.fa_assembly.RAST.CDS.775 and bin19.fa_assembly.RAST.CDS.775_mRNA | -
rxn00303_c0: ATP:GTP 3'-diphosphotransferase | ATP + GTP -> AMP + 2 H+ + Guanosine 5'-triphosphate,3'-diphosphate | cytosol | 2.7.6.5 | bin19.fa_assembly.RAST.CDS.1259 and bin19.fa_assembly.RAST.CDS.265 and bin19.fa_assembly.RAST.CDS.392 | -
rxn00065_c0: ATP diphosphate-lyase (cyclizing; 3',5'-cyclic-AMP-forming) | ATP -> PPi + H+ + cAMP | cytosol | 4.6.1.1 | bin19.fa_assembly.RAST.CDS.1668 and bin19.fa_assembly.RAST.CDS.883 and bin19.fa_assembly.RAST.CDS.1668_mRNA and bin19.fa_assembly.RAST.CDS.883_mRNA | -
rxn02521_c0: 2',3'-Cyclic AMP 3'-nucleotidohydrolase | H2O + 2',3'-Cyclic AMP -> H+ + 3'-AMP | cytosol | 3.1.4.16 | bin19.fa_assembly.RAST.CDS.1493 and bin19.fa_assembly.RAST.CDS.1492 | -
rxn03483_c0: 2',3'-Cyclic GMP 3'-nucleotidohydrolase | H2O + 2',3'-Cyclic GMP -> H+ + Gp | cytosol | 3.1.4.16 | bin19.fa_assembly.RAST.CDS.1493 and bin19.fa_assembly.RAST.CDS.1492 | -
rxn00241_c0: GTP phosphohydrolase (vesicle-releasing) | H2O + GTP -> Phosphate + GDP + H+ | cytosol | 3.6.5.6, 3.6.5.1, 3.6.5.4, 3.6.5.3, 3.6.5.5, 3.6.1.15, 3.6.5.2, 3.6.1.5 | bin19.fa_assembly.RAST.CDS.214_mRNA and bin19.fa_assembly.RAST.CDS.1691_mRNA and bin19.fa_assembly.RAST.CDS.214 and bin19.fa_assembly.RAST.CDS.1691 | -
rxn00301_c0: GTP diphosphohydrolase (diphosphate-forming) | H2O + GTP -> PPi + 2 H+ + GMP | cytosol | 3.6.1.19, 3.6.1.8 | bin19.fa_assembly.RAST.CDS.554_mRNA and bin19.fa_assembly.RAST.CDS.554 | -
rxn05233_c0: 2'-Deoxyguanosine 5'-diphosphate:oxidized-thioredoxin 2'-oxidoreductase | GDP + trdrd -> H2O + dGDP + trdox | cytosol | 1.17.4.1 | bin19.fa_assembly.RAST.CDS.1936 and bin19.fa_assembly.RAST.CDS.84 | -
rxn00063_c0: ATP diphosphohydrolase (diphosphate-forming) | H2O + ATP -> PPi + AMP + 2 H+ | cytosol | 3.6.1.8 | bin19.fa_assembly.RAST.CDS.554_mRNA and bin19.fa_assembly.RAST.CDS.554 | -
rxn02518_c0: 2'-Deoxyinosine-5'-triphosphate pyrophosphohydrolase | H2O + dITP -> PPi + 2 H+ + dIMP | cytosol | 3.6.1.-, 3.6.1.19 | bin19.fa_assembly.RAST.CDS.210 | -
rxn05232_c0: 2'-Deoxyadenosine 5'-triphosphate:oxydized-thioredoxin 2'-oxidoreductase | ATP + trdrd -> H2O + dATP + trdox | cytosol | 1.17.4.2 | bin19.fa_assembly.RAST.CDS.2221_mRNA and bin19.fa_assembly.RAST.CDS.2221 | -
rxn04457_c0: rxn04457 | 5-Hydroxy-2-oxo-4-ureido-2,5-dihydro-1H-imidazole-5-carboxylate -> CO2 + (R)-Allantoin | cytosol | - | - | -
rxn00062_c0: ATP hydrolysis | ATP + H2O -> ADP + Phosphate + H+ | cytosol | 3.6.3.35, 3.6.3.30, 3.6.4.5, 3.6.3.14, 3.6.3.24, 3.6.3.33, 3.6.4.3, 3.6.3.50, 3.6.3.44, 3.6.3.23, 3.6.3.3, 3.6.3.48, 3.6.3.38, 3.6.4.8, 3.6.3.34, 3.6.3.29, 3.6.3.5, 3.6.3.28, 3.6.3.18, 3.6.1.5, 3.6.3.55, 3.6.3.4, 3.6.3.41, 3.6.3.42, 3.6.3.17, 3.6.3.31, 3.6.3.27, 3.6.4.1, 3.6.4.13, 3.6.3.39, 3.6.3.10, 3.6.3.40, 3.6.3.53, 3.6.3.52, 3.6.4.4, 3.6.3.2, 3.6.4.10, 3.6.3.7, 3.6.3.15, 3.6.3.43, 3.6.3.49, 3.6.3.54, 3.6.1.3, 3.6.3.16, 3.6.4.9, 3.6.3.47, 3.6.3.20, 3.6.3.25, 3.6.4.12, 3.6.3.21, 3.6.3.12, 3.6.3.46, 3.6.4.6, 3.6.3.26, 3.6.3.22, 3.6.4.11, 3.6.3.8, 3.6.3.19, 3.6.3.51, 3.6.4.7, 3.6.4.2, 3.6.3.36, 3.6.1.15, 3.6.3.6, 3.6.3.9, 3.6.1.8, 3.6.3.32, 3.6.3.1, 3.6.3.11, 3.6.3.37 | - | -
rxn00237_c0: ATP:GDP phosphotransferase | ATP + GDP -> ADP + GTP | cytosol | 2.7.4.6 | - | -
rxn01508_c0: ATP:deoxyadenosine 5'-phosphotransferase | ATP + Deoxyadenosine -> ADP + H+ + dAMP | cytosol | 2.7.1.76 | bin19.fa_assembly.RAST.CDS.22 | -
rxn01127_c0: ATP:dAMP phosphotransferase | ATP + H+ + dAMP <-> ADP + dADP | cytosol | 2.7.4.11, 2.7.4.3 | bin19.fa_assembly.RAST.CDS.825_mRNA and bin19.fa_assembly.RAST.CDS.825 | -
rxn01507_c0: 2'-Deoxyadenosine 5'-monophosphate phosphohydrolase | H2O + dAMP -> Phosphate + Deoxyadenosine | cytosol | 3.1.3.5 | (bin19.fa_assembly.RAST.CDS.1084_mRNA and bin19.fa_assembly.RAST.CDS.1492 and bin19.fa_assembly.RAST.CDS.1085_mRNA and bin19.fa_assembly.RAST.CDS.1493 and bin19.fa_assembly.RAST.CDS.1084 and bin19.fa_assembly.RAST.CDS.1085) or (bin19.fa_assembly.RAST.CDS.1270_mRNA and bin19.fa_assembly.RAST.CDS.1270) | -

Genes: bin19.fa_assembly.RAST.CDS.826_mRNA, bin19.fa_assembly.RAST.CDS.826, bin19.fa_assembly.RAST.CDS.1962_mRNA, bin19.fa_assembly.RAST.CDS.1962, bin19.fa_assembly.RAST.CDS.1573_mRNA, bin19.fa_assembly.RAST.CDS.1573, bin19.fa_assembly.RAST.CDS.1847, bin19.fa_assembly.RAST.CDS.130, bin19.fa_assembly.RAST.CDS.130_mRNA, bin19.fa_assembly.RAST.CDS.210, bin19.fa_assembly.RAST.CDS.1259, bin19.fa_assembly.RAST.CDS.265, bin19.fa_assembly.RAST.CDS.392, bin19.fa_assembly.RAST.CDS.825_mRNA, bin19.fa_assembly.RAST.CDS.825, bin19.fa_assembly.RAST.CDS.1084_mRNA, bin19.fa_assembly.RAST.CDS.1492, bin19.fa_assembly.RAST.CDS.1085_mRNA, bin19.fa_assembly.RAST.CDS.1493, bin19.fa_assembly.RAST.CDS.1084, bin19.fa_assembly.RAST.CDS.1085, bin19.fa_assembly.RAST.CDS.1270_mRNA, bin19.fa_assembly.RAST.CDS.1270, bin19.fa_assembly.RAST.CDS.1365, bin19.fa_assembly.RAST.CDS.2221_mRNA, bin19.fa_assembly.RAST.CDS.2221, bin19.fa_assembly.RAST.CDS.22, bin19.fa_assembly.RAST.CDS.1764_mRNA, bin19.fa_assembly.RAST.CDS.1764, bin19.fa_assembly.RAST.CDS.797_mRNA, bin19.fa_assembly.RAST.CDS.797, bin19.fa_assembly.RAST.CDS.486_mRNA, bin19.fa_assembly.RAST.CDS.486, bin19.fa_assembly.RAST.CDS.1184_mRNA, bin19.fa_assembly.RAST.CDS.1184, bin19.fa_assembly.RAST.CDS.775, bin19.fa_assembly.RAST.CDS.775_mRNA, bin19.fa_assembly.RAST.CDS.53, bin19.fa_assembly.RAST.CDS.827_mRNA, bin19.fa_assembly.RAST.CDS.827, bin19.fa_assembly.RAST.CDS.1546_mRNA, bin19.fa_assembly.RAST.CDS.1546, bin19.fa_assembly.RAST.CDS.1668, bin19.fa_assembly.RAST.CDS.883, bin19.fa_assembly.RAST.CDS.1668_mRNA, bin19.fa_assembly.RAST.CDS.883_mRNA, bin19.fa_assembly.RAST.CDS.1552_mRNA, bin19.fa_assembly.RAST.CDS.1552, bin19.fa_assembly.RAST.CDS.959, bin19.fa_assembly.RAST.CDS.1720, bin19.fa_assembly.RAST.CDS.214_mRNA, bin19.fa_assembly.RAST.CDS.1691_mRNA, bin19.fa_assembly.RAST.CDS.214, bin19.fa_assembly.RAST.CDS.1691, bin19.fa_assembly.RAST.CDS.554_mRNA, bin19.fa_assembly.RAST.CDS.554, bin19.fa_assembly.RAST.CDS.355, bin19.fa_assembly.RAST.CDS.1936, bin19.fa_assembly.RAST.CDS.84, bin19.fa_assembly.RAST.CDS.2_mRNA, bin19.fa_assembly.RAST.CDS.2